AGORA2 Bacillus cereus B4264: Glutathione metabolism
Organism: Bacillus cereus B4264
9 reactions and 15 genes.

- L-cysteinylglycine + H2O → L-cysteine + Glycine in the cytosol. Alanyl Aminopeptidase (Cys-Gly) (EC 3.4.11.1, 3.4.11.2, 3.4.11.23, 3.4.13.-, 3.4.13.18), encoded by (BCB4264_RS00780 or WP_000628418.1 or BCB4264_RS08030 or BCB4264_RS26985) or BCB4264_RS24935 or (BCB4264_RS21225 or BCB4264_RS19560) or BCB4264_RS12090.
- ATP + L-cysteine + L-glutamate → ADP + gamma-L-Glutamyl-L-cysteine + H+ + phosphate in the cytosol. Gamma-Glutamylcysteine Synthetase (EC 6.3.2.2), no gene assigned.
- ATP + gamma-L-Glutamyl-L-cysteine + Glycine → ADP + Reduced glutathione + H+ + phosphate in the cytosol. Glutathione Synthetase (EC 6.3.2.3), no gene assigned.
- CoA + Reduced glutathione + NADP+ ⇌ CoA-glutathione + NADPH in the cytosol. glutathione:NADP+ oxidoreductase (CoA-acylating), encoded by BCB4264_RS04135 or WP_000488695.1.
- 15(S)-HPETE(1-) + 2 Reduced glutathione ⇌ Oxidized glutathione + H2O + (15S)-15-Hydroxy-5,8,11-cis-13-trans-eicosatetraenoate in the cytosol. Glutathione: 15-HPETE oxidoreductase, encoded by WP_000219434.1.
- 2 Reduced glutathione + Hydrogen peroxide → Oxidized glutathione + 2 H2O in the cytosol. Glutathione Peroxidase (EC 1.11.1.9), encoded by WP_000219434.1 or WP_000219434.1.
- 5-oxoprolinate + ATP + 2 H2O → ADP + L-glutamate + H+ + phosphate in the cytosol. 5-Oxoproline Amidohydrolase (ATP-Hydrolysing) (Ir) (EC 3.5.2.9), encoded by BCB4264_RS27040 or WP_001209831.1.
- L-cysteinylglycine + L-glutamate → Reduced glutathione + H2O in the cytosol. Gamma-glutamyltransferase (EC 2.3.2.2), no gene assigned.
- N1,N8-Bis(glutathionyl)spermidine + Hydroperoxide ⇌ H2O + ROH + Trypanothione disulfide in the cytosol. trypanothione:hydroperoxide oxidoreductase, encoded by WP_000924420.1 or WP_000633710.1.

Genes: BCB4264_RS00780, WP_000628418.1, BCB4264_RS08030, BCB4264_RS26985, BCB4264_RS24935, BCB4264_RS21225, BCB4264_RS19560, BCB4264_RS12090, BCB4264_RS04135, WP_000488695.1, WP_000219434.1, BCB4264_RS27040, WP_001209831.1, WP_000924420.1, WP_000633710.1